Biosynthesis of siderophore group nonribosomal peptides in Bacillus megaterium (strain ATCC 12872 / QMB1551)
Subsystem of Path2Models BMID000000140553, a genome-scale metabolic model of Bacillus megaterium (strain ATCC 12872 / QMB1551). It holds 3 reactions and 9 genes.
The model assigns no subsystems; reactions are grouped by the KEGG pathway of their KEGG reaction, so a group may be only a fragment of its pathway. Arrows are two-way because the pipeline did not curate directions.

- chorismate(2-) <-> isochorismate(2-) in the intracellular. chorismate hydroxymutase (EC 5.4.4.2, 5.4.99.6), encoded by BMQ_4892 or MetaCyc_GHSY_4892_MONOMER.
- H2O + isochorismate(2-) <-> 2,3-dihydroxy-2,3-dihydrobenzoate + pyruvate in the intracellular. Isochorismate pyruvate-hydrolase (EC 3.3.2.1), encoded by MetaCyc_GHSY_22_MONOMER or MetaCyc_GHSY_1830_MONOMER or MetaCyc_GHSY_1831_MONOMER or MetaCyc_GHSY_2202_MONOMER or MetaCyc_GHSY_2538_MONOMER or MetaCyc_GHSY_3669_MONOMER or MetaCyc_GHSY_4601_MONOMER.
- H(+) + NADH(2-) + 2,3-dihydroxybenzoate <-> 2,3-dihydroxy-2,3-dihydrobenzoate + NAD(+) in the intracellular. 2,3-dihydro-2,3-dihydroxybenzoate:NAD+ oxidoreductase (EC 1.3.1.28), no gene assigned.

Genes: BMQ_4892, MetaCyc_GHSY_4892_MONOMER, MetaCyc_GHSY_22_MONOMER, MetaCyc_GHSY_1830_MONOMER, MetaCyc_GHSY_1831_MONOMER, MetaCyc_GHSY_2202_MONOMER, MetaCyc_GHSY_2538_MONOMER, MetaCyc_GHSY_3669_MONOMER, MetaCyc_GHSY_4601_MONOMER